SRR9275310.asm1 (Gibbons-Lab/2021_microbiome_course_data): Exchange and demand reactions
Organism: an organism or community that the file does not name
408 reactions.

Boundary reactions, cytosol, leaves the system: 2-Octaprenyl-6-hydroxyphenol; P-Cresol; S-Adenosyl-4-methylthio-2-oxobutanoate; Lipoate (protein bound); (2R,4S)-2-methyl-2,3,3,4-tetrahydroxytetrahydrofuran; Siroheme.

Boundary reactions, extracellular space, both ways: (R)-Propane-1,2-diol; (S)-Propane-1,2-diol; 1,5-Diaminopentane; 2',3'-Cyclic AMP; 2',3'-Cyclic CMP; 2',3'-Cyclic GMP; 2',3'-Cyclic UMP; 2,3-diaminopropionate; 2,5-diketo-D-gluconate; Meso-2,6-Diaminoheptanedioate; 2-Aminoethylphosphonate; 2-Dehydro-3-deoxy-D-gluconate; 2-Dehydro-D-gluconate; N 2 methyl 3 5 dinitrophenyl 4 methyl 3 5 dinitroaniline; 2 methyl butanoic acid; 2 methylpropanoic acid; D-Glycerate 2-phosphate; 2-Phosphoglycolate; 3,4-Dihydroxybenzoate; 3,4-Dihydroxyphenylacetaldehyde; N N bis 3 5 dinitrotolyl amine; 3 AMP; 3 CMP; Guanosine 3 phosphate; 3-hydroxycinnamic acid; 3 Hydroxyphenylacetic acid C8H8O3; 3-(3-hydroxy-phenyl)propionate; 3-Methylbutanoic acid; 3 methylbutanoic acid; 3-Phospho-D-glycerate; 3 UMP; 4-Aminobutanoate; 4-Aminobutanal; 4-Amino-5-hydroxymethyl-2-methylpyrimidine; 4-Hydroxy-benzyl alcohol; 4-Hydroxybenzaldehyde; 4-Hydroxybenzoate; 4-Hydroxyphenylacetaldehyde; 4-Hydroxyphenylacetate; Trans 4 Hydroxy L proline; 4-Hydroxy-L-threonine; 4 Oxopentanoate; 5-Dehydro-D-gluconate; 5'-deoxyribose; 5-Methylthio-D-ribose; 6 Aminopenicillanic acid; L-alanine-D-glutamate-meso-2,6-diaminoheptanedioate-D-alanine; L-alanine-D-glutamate-meso-2,6-diaminoheptanedioate; L-alanine-D-glutamate; L-alanine-L-glutamate; Alpha L Arabinan; L-Cysteate; 3 hydroxyheptanoic acid; 3 Hydroxy 7 phenylheptanoic acid; 3 Hydroxy 6 phenylhexanoic acid; 3 Hydroxy 8 phenyloctanoic acid; 3 Hydroxy 5 phenylpentanoic acic; 3 Hydroxypentanoic acid; 4-aminobenzoate-glutamate; Acetate; Acetoacetate; Acetaldehyde; N-Acetyl-D-galactosamine 1-phosphate; N-Acetyl-D-galactosamine; N-Acetyl-D-glucosamine 1-phosphate; N-Acetyl-D-glucosamine; N-Acetyl-D-mannosamine; N-Acetylmuramate; N-Acetylneuraminate; Cis-Aconitate; O-Acetyl-L-serine; R Acetoin; Acetamide; Adenine; Agmatine; 2-Oxoglutarate; Beta-Alanine; Ala L asp L; Ala L glu L; Ala-L-Thr-L; D-Alanine; L-Alanine; Ala-Gln; Ala-His; Ala-Leu; D-Alanyl-D-alanine; L-alanylglycine; Alginate 5 units of D mannuronate completelly acetylated; D-Allose; Allantoin; AMP; N-Acetyl-D-glucosamine(anhydrous)N-Acetylmuramic acid; D Arabinose; L-Arabinose; Alpha-L-Arabinan (3 subunits); Arbutin 6-phosphate; Arbutin; L-Arginine; L-Ascorbate; L-Asparagine; Arsenite; Arsenate; L-Aspartate; Biotin; Butyrate (n-C4:0); Butanesulfonate; Benzoate; Calcium; L-Carnosine; Cellobiose; Cys Gly; Choline; Choline sulfate; N,N'-diacetylchitobiose; Citrate; Chloride; Carboxymycobactin T (R=8 carbon, final carbon is carboxyl group); CMP; CO2; Carbon monoxide; Co2+; L-Carnitine; Cytosine; Copper; Cu+; Hydrogen cyanide; Cyanate; D-Cysteine; L-Cysteine; Cytidine; 2,3-dihydroxybenzoate; DAMP; Decanoate (n-C10:0); DCMP; DGMP; Deoxyguanosine; Dihydroxyacetone; DIMP C10H12N4O7P; Deoxyinosine; Dimethyl sulfide; Dimethyl sulfoxide; Dopamine; Deoxyribose; DTMP; DUMP; 1-deoxy-D-xylulose; D-Xylonate; Enterochelin; Ethanolamine; Ethanesulfonate.

Boundary reactions, extracellular space, both ways: Ethanol; D-Fructose 6-phosphate; Flavin adenine dinucleotide oxidized; Formaldehyde; Fe2+; Iron (Fe3+); Fe(III)dicitrate; 2-3-dihydroxybenzoylserine trimer-Fe-III; Ferrypyoverdine P putida KT2440 specific; Fe-enterobactin; FMN C17H19N4O9P; Folate; Formate; Formamide; D-Fructose; Fructoselysine; D-Fructuronate; L-Fucose; Fumarate; D-Glucose 1-phosphate; Sn-Glycero-3-phosphocholine; Sn-Glycero-3-phosphoethanolamine; Glycerophosphoglycerol; Sn-Glycero-3-phospho-1-inositol; Glycerophosphoserine; D-Glucose 6-phosphate; Alpha-D-Galactose 1-phosphate; Beta D-Galactose; D-Galactose; D-Galactarate; D-Galactonate; L-Galactonate; D Galactarate; Galactomannan(n=4 repeat units mannose, alpha-1,4 man); Galactomannan(n=6 repeat units mannose, alpha-1,4 man); Galactitol; D-Galacturonate; D-Glucosamine 6-phosphate; D-Glucosamine; Glycolaldehyde; GDP; D-Glucose; Glucomannan (n=4 repeat units, glc beta-1,4 man); Glucomannan (n=6 repeat units, glc beta-1,4 man); D-Gluconate; D-Glucarate; D-Glucuronate 1-phosphate; D-Glucuronate; L-Glutamine; L-Glutamate; Beta-1,3/1,4-glucan (Barley, n=4, Glc beta1->3,4 Glc); Beta-1,3/1,4-glucan (Barley, n=6, Glc beta1->3,4 Glc); Gly asn L; Gly asp L; Gly-Cys; Glycine; Gly-Gln; Gly glu L; Gly-Leu; Gly-Met; Gly-Phe; Gly pro L C7H12N2O3; Gly-Tyr; D-Glyceraldehyde; Glycine betaine; Glycerol 2-phosphate; Glycerol 3-phosphate; (R)-Glycerate; Glycerol; Glycolate; Glycine-glycine-glutamine tripeptide; GMP; Guanosine; Oxidized glutathione; Reduced glutathione; GTP; Guanine; Hydrogen; Hydrogen peroxide; H2O; Hydrogen sulfide; H+; Hydroxylamine; Bicarbonate; L-Histidine; L-Homoserine; Heptanoate; Hexanoate (n-C6:0); Hypoxanthine; Isobutyrate; Isobutanol; Isocitrate; L-Idonate; L-Isoleucine; IMP; Indole; Myo-Inositol; Isethionic acid; Iron bound extracellular staphyloferrin A; Iron bound extracellular staphyloferrin B; Isovalerate; Potassium; D-Lactate; L-Lactate; Lactose; L-Leucine; Lipoate; Laminaribiose; L-Lysine; Lysine-glutamine-glycine tripeptide; L-Lyxose; M-Xylene; D-Malate; L-Malate; Maltose; Maltohexaose; D-Mannose 6-phosphate; D-Mannose; 2(alpha-D-Mannosyl)-D-glycerate; Mannotetraose; Melibiose; Methanol; Met L ala L C8H16N2O3S; D-Methionine; L-Methionine; 1-O-methyl-Beta-D-glucuronate; L methionine R oxide; L Methionine S oxide; L-methionine-R-sulfoxide; L-Methionine Sulfoxide; Magnesium; Manganese; D-Mannitol 1-phosphate; D-Mannitol; Molybdate; Methanesulfonate; (2R,4S)-2-methyl-2,3,3,4-tetrahydroxytetrahydrofuran; Nitrogen; Nitrous oxide; Nicotinate; Ammonium; NMN; Nitrite; Nitrate; Nitric oxide; O2; Superoxide anion; Oxaloacetate; Octadecenoate (n-C18:1); Octanoate (n-C8:0).

Boundary reactions, extracellular space, both ways: Ornithine; Orotate; Oxalate; P-methyltoluene; Phenylacetic acid; Phenylacetaldehyde; Phenethylamine; Penicillin G C16H18N2O4S; Phosphoenolpyruvate; L-Phenylalanine; 7 Phenylheptanoic acid; 6 Phenylhexanoic acid; Protoheme; 8 Phenyloctanoic acid; 5 phenylvaleric acid; Phosphate; Pimelate; (R)-Pantothenate; Propionate (n-C3:0); Propanal; Diphosphate; 1-Propanol; Phosphonate; L-Proline; L-Prolinylglycine; O-Phospho-L-serine; Pentanoate; Putrescine; Pyridoxamine; Pyridoxal; Pyridoxine; Pyoverdine P putida specific; Pyruvate; Quinate; Alpha-D-Ribose 5-phosphate; Raffinose; D-Ribose; Riboflavin C17H20N4O6; L-Rhamnose; Sulfur; Salicylate; Salmochelin-S4; Salmochelin-S4-Fe-III; D-Sorbitol; Selenate; D-Serine; L-Serine; Serine-glutamine-glycine tripeptide; Siroheme; Shikimate; Selenite; Sulfite; Sulfate; Spermidine; Staphyloferrin A; Staphyloferrin B; Succinate; Sucrose; Sulfoacetate; D-Tagatose; D-tartrate; L-tartrate; Taurine; Thiocyanate; Tetrathionate; Thiamin; L-Threonine; L-Threonine O-3-phosphate; Thymine; Thymidine; Trimethylamine; Trimethylamine N-oxide; 2 4 6 Trinitrotoluene; Toluene; Trehalose; L-Tryptophan; Thiosulfate; Tyramine; L-Tyrosine; Phosphotyrosine; UDP-N-acetyl-D-glucosamine; Undecaprenyl diphosphate; Undecaprenyl phosphate; UDP-N-acetyl-D-galactosamine; UDPglucose; UDPgalactose; UDP-D-glucuronate; UMP; Uracil; Urate; Urea; L-Valine; Xanthine; Xanthosine 5'-phosphate; Xanthosine; Xylotriose; D-Xylose; Xylan (4 backbone units, 1 glcur side chain); Xylan (8 backbone units, 2 glcur side chain); Xylobiose; L-Xylulose; Zinc.